One subsystem of AGORA 1.03 Blastococcus massiliensis AP3, a genome-scale metabolic model of Blastococcus massiliensis AP3: 3 reactions and 3 genes.

reaction | equation | compartment | EC | gene rule | PMID
8-amino-7-oxononanoate synthase | L-alanine + proton + Pimeloyl-CoA ⇌ 8-Amino-7-oxononanoate + carbon dioxide + Coenzyme A | cytosol | 2.3.1.47 | g.208017.CDS.2205 | -
biotin-[acetyl-CoA-carboxylase] ligase, irreversible | Biotinyl-5-AMP + Diphosphate → ATP + Biotin + proton | cytosol | - | g.208017.CDS.2902 | -
biotin-carboxyl-carrier-protein:carbon-dioxide ligase (ADP-forming) | Holocarboxylase (biotin covalent bound to Lys residue of apoC) + ATP + Bicarbonate → ADP + Carboxybiotin-carboxyl-carrier protein + proton + hydrogenphosphate | cytosol | - | g.208017.CDS.2878 and g.208017.CDS.2902 and unknown gene and g.208017.CDS.2878 | -

Genes: g.208017.CDS.2205, g.208017.CDS.2902, g.208017.CDS.2878

Subsystem: Biotin metabolism